Cysteine Metabolism in Klebsiella pneumoniae strain KP7362
Subsystem of iYL1228 strain model KP7362, a genome-scale metabolic model of Klebsiella pneumoniae strain KP7362. It holds 12 reactions and 23 genes.

1. Alanyl aminopeptidase (cys-gly), EC 3.4.11.1, 3.4.11.2, 3.4.11.23
   Cys Gly C5H10N2O3S + H2O → L-Cysteine + Glycine  (cytosol)
   Genes: pepA [KPN_04665] or pepB [KPN_02855] or pepN [KPN_00968] or iscS [KPN_02862]

2. Cysteine Desulfhydrase, EC 4.4.1.1, 4.4.1.28, 4.4.1.8
   L-Cysteine + H2O → Hydrogen sulfide + Ammonium + Pyruvate  (cytosol)
   Genes: metC [KPN_03428]

3. Cysteine synthase, EC 2.5.1.47, 2.5.1.65
   O-Acetyl-L-serine + Hydrogen sulfide → Acetate + L-Cysteine + H+  (cytosol)
   Genes: cysM [KPN_02769] or cysK [KPN_02761] or KPN_00409

4. D-cysteine desulfhydrase, EC 4.4.1.15
   D-Cysteine + H2O → Hydrogen sulfide + Ammonium + Pyruvate  (cytosol)
   Genes: yedO [KPN_02417]

5. L-cysteine sulfinic acid desulfurase, EC 4.1.1.12, 4.4.1.1
   3-Sulfino-L-alanine + 2 H+ → L-Alanine + Sulfur dioxide  (cytosol)
   Genes: csdA [KPN_03161]

6. 3-mercaptopyruvate sulfurtransferase, EC 2.8.1.2
   Hydrogen cyanide + Mercaptopyruvate → H+ + Pyruvate + Thiocyanate  (cytosol)
   Genes: sseA [KPN_02851]

7. Sulfate adenyltransferase, EC 2.7.7.4
   ATP C10H12N5O13P3 + GTP C10H12N5O14P3 + H2O + Sulfate → Adenosine 5'-phosphosulfate + GDP C10H12N5O11P2 + Phosphate + Diphosphate  (cytosol)
   Genes: cysN [KPN_03113] and cysD [KPN_03114]

8. Adenylyl-sulfate kinase, EC 2.7.1.25
   Adenosine 5'-phosphosulfate + ATP C10H12N5O13P3 → ADP C10H12N5O10P2 + H+ + 3'-Phosphoadenylyl sulfate  (cytosol)
   Genes: cysC [KPN_03112]

9. Phosphoadenylyl-sulfate reductase (thioredoxin), EC 1.8.4.8
   3'-Phosphoadenylyl sulfate + Reduced thioredoxin → 2 H+ + Adenosine 3',5'-bisphosphate + Sulfite + Oxidized thioredoxin  (cytosol)
   Genes: (cysH [KPN_03117] and trxC [KPN_02905]) or (cysH [KPN_03117] and trxA [KPN_04282])

10. Sulfite reductase (NADPH2), EC 1.8.1.2
   5 H+ + 3 NADPH + Sulfite → 3 H2O + Hydrogen sulfide + 3 NADP+  (cytosol)
   Genes: cysJ [KPN_03119] and cysI [KPN_03118]

11. Phosphoadenylyl-sulfate reductase (glutaredoxin), EC 1.8.4.8
   Glutaredoxin (reduced) + 3'-Phosphoadenylyl sulfate → Glutaredoxin (oxidized) + 2 H+ + Adenosine 3',5'-bisphosphate + Sulfite  (cytosol)
   Genes: (cysH [KPN_03117] and grxA [KPN_00880]) or (cysH [KPN_03117] and ydhD [KPN_01992]) or cysH [KPN_03117] or (cysH [KPN_03117] and grxC [KPN_03954])

12. Serine O-acetyltransferase, EC 2.3.1.30
   Acetyl-CoA + L-Serine ⇌ O-Acetyl-L-serine + CoA  (cytosol)
   Genes: cysE [KPN_03951]

Genes: cysC, pepA, pepB, pepN, iscS, yedO, metC, cysM, cysK, KPN_00409, csdA, sseA, cysH, trxC, trxA, grxA, ydhD, grxC, cysN, cysD, cysE, cysJ, cysI